Gut microbiome atlas model msp_1355: Vitamin B6 metabolism
Organism: Ruminococcaceae bacterium UBA6353 (metagenomic species pangenome msp_1355)
3 reactions.
The model file names no subsystems; reactions are grouped by the subsystem or pathway that their identifiers have in BiGG, VMH, KEGG or MetaCyc, so a group may be only a fragment of its pathway.

1. ATP:pyridoxal 5'-phosphotransferase, EC 2.7.1.35
   ATP + Pyridoxal -> ADP + Pyridoxal phosphate  (cytosol)

2. O-Phospho-4-hydroxy-L-threonine:2-oxoglutarate aminotransferase, EC 2.6.1.52
   2-Oxoglutarate + 4-(Phosphonooxy)-threonine <-> L-Glutamate + 2-Oxo-3-hydroxy-4-phosphobutanoate  (cytosol)

3. O-Phospho-4-hydroxy-L-threonine phospho-lyase (adding water), EC 4.2.3.1
   H2O + 4-(Phosphonooxy)-threonine -> Phosphate + H+ + 4-Hydroxy-L-threonine  (cytosol)